Generated by homology with MetaCyc database (JunGeng/Microbiota-D3): L-proline biosynthesis I
Organism: Faecalibacterium prausnitzii
3 reactions and 3 genes.

reaction | equation | compartment | EC | gene rule | PMID
GLUTKIN-RXN: glutamate 5-kinase;gamma-glutamyl kinase | ATP + L-glutamate -> ADP + gamma-L-glutamyl 5-phosphate | system | 2.7.2.11 | WP_005932727.1 | -
GLUTSEMIALDEHYDROG-RXN: glutamate-5-semialdehyde dehydrogenase;gamma-glutamyl phosphate reductase | gamma-L-glutamyl 5-phosphate + NADPH + H+ -> L-glutamate-5-semialdehyde + NADP+ + phosphate | system | 1.2.1.41 | WP_005932725.1 | -
PYRROLINECARBREDUCT-RXN: pyrroline-5-carboxylate reductase;PCA reductase | (S)-1-pyrroline-5-carboxylate + NADH-P-OR-NOP + 2 H+ -> NAD(P)+ + L-proline | system | 1.5.1.2 | WP_005932729.1 | -

Genes: WP_005932725.1, WP_005932727.1, WP_005932729.1